A KEGG organism pathway
Organism: Bacillus sp. KICET-3 (Prokaryotes > Bacteria > Bacilli > Bacillus)
The steps and any description are KEGG's general ones. This genome's genes are matched to them by orthology.
Only part of this genome's gene assignments is listed here.

Reactions
2-Deoxy-5-keto-D-gluconic acid => 2-Deoxy-5-keto-D-gluconic acid 6-phosphate. 2-Deoxy-5-keto-D-gluconic acid + ATP <=> 2-Deoxy-5-keto-D-gluconic acid 6-phosphate + ADP (R05661, EC 2.7.1.92). Catalysed by 5-dehydro-2-deoxygluconokinase: iolC (R5H20_22905).
3-Oxopropanoate => Acetyl-CoA. 3-Oxopropanoate + CoA + NAD+ <=> Acetyl-CoA + CO2 + NADH + H+ (R00705, EC 1.2.1.18, 1.2.1.27). Catalysed by malonate-semialdehyde dehydrogenase (acetylating) / methylmalonate-semialdehyde dehydrogenase: iolA (R5H20_22915).
3-Oxopropanoate => Acetyl-CoA. 3-Oxopropanoate + CoA + NADP+ <=> Acetyl-CoA + CO2 + NADPH + H+ (R00706, EC 1.2.1.18). Catalysed by malonate-semialdehyde dehydrogenase (acetylating) / methylmalonate-semialdehyde dehydrogenase: iolA.
Glycerone phosphate => D-Glyceraldehyde 3-phosphate. D-Glyceraldehyde 3-phosphate <=> Glycerone phosphate (R01015, EC 5.3.1.1). Catalysed by triosephosphate isomerase (TIM): tpiA (R5H20_19940).

This pathway is Inositol phosphate metabolism - Bacillus sp. KICET-3.
KEGG pathway bakc00562
Class: Metabolism > Carbohydrate metabolism
